De Novo Triacylglycerol Biosynthesis TG(20:3(5Z,8Z,11Z)/20:4(8Z,11Z,14Z,17Z)/24:0) (SMP0091913, PW092934)

Organism: Rattus norvegicus
Category: Metabolite Pathway / Metabolic

Summary
A triglyceride (TG, triacylglycerol, TAG, or triacylglyceride) is an ester derived from glycerol and three fatty acids. Triglycerides are the main constituents of body fat in humans and other animals, as well as vegetable fat. They are also present in the blood to enable the bidirectional transference of adipose fat and blood glucose from the liver, and are a major component of human skin oils (Wikipedia). De novo biosynthesis of triglycerides is also known as the phosphatidic acid pathway, and it is mainly associated with the liver and adipose tissue. All membrane-localized enzymes are coloured dark green in the image. First, dihydroxyacetone phosphate (or glycerone phosphate) from glycolysis is used by the cytosolic enzyme glycerol-3-phosphate dehydrogenase [NAD(+)] to synthesize sn-glycerol 3-phosphate. Second, the mitochondrial outer membrane enzyme glycerol-3-phosphate acyltransferase esterifies an acyl-group to the sn-1 position of sn-glycerol 3-phosphate to form 1-acyl-sn-glycerol 3-phosphate (lysophosphatidic acid or LPA). The next three steps are localized to the endoplasmic reticulum membrane. The enzyme 1-acyl-sn-glycerol-3-phosphate acyltransferase converts LPA into phosphatidic acid (1,2-diacyl-sn-glycerol 3-phosphate) by esterifying an acyl-group to the sn-2 position of the glycerol backbone. Next, magnesium-dependent phosphatidate phosphatase catalyzes the conversion of phosphatidic acid into diacylglycerol. Last, the enzyme diacylglycerol O-acyltransferase synthesizes triacylglycerol from diacylglycerol and a fatty acyl-CoA.

Proteins
Glycerol-3-phosphate dehydrogenase [NAD(+)] (Gpd1l, D3ZAP9); Glycerol-3-phosphate acyltransferase 2, mitochondrial (Gpat2, D3ZI76); 1-acylglycerol-3-phosphate O-acyltransferase 1; Lipin 2; Diacylglycerol O-acyltransferase 1 (Dgat1, Q9ERM3)

Metabolites
Coenzyme A; DG(20:3(5Z,8Z,11Z)/20:4(8Z,11Z,14Z,17Z)/0:0); Dihydroxyacetone phosphate; Eicosatetraenoyl-CoA; Glycerol 3-phosphate; Hydrogen Ion; LPA(20:3(5Z,8Z,11Z)/0:0); Meadoyl-CoA; NAD; NADH; PA(20:3(5Z,8Z,11Z)/20:4(8Z,11Z,14Z,17Z)); Phosphate; TG(20:3(5Z,8Z,11Z)/20:4(8Z,11Z,14Z,17Z)/24:0); Tetracosanoyl-CoA; Water

Reactions and transport
1. NADH + Dihydroxyacetone phosphate + Hydrogen Ion => NAD + Glycerol 3-phosphate; catalysed by Glycerol-3-phosphate dehydrogenase [NAD(+)], cytoplasmic (Gpd1l)
2. Meadoyl-CoA + Glycerol 3-phosphate => Coenzyme A + LPA(20:3(5Z,8Z,11Z)/0:0); catalysed by Glycerol-3-phosphate acyltransferase 2, mitochondrial (Gpat2)
3. Transport: LPA(20:3(5Z,8Z,11Z)/0:0) [Mitochondrial Outer Membrane] => LPA(20:3(5Z,8Z,11Z)/0:0) [Endoplasmic Reticulum Membrane]
4. LPA(20:3(5Z,8Z,11Z)/0:0) + Eicosatetraenoyl-CoA => Coenzyme A + PA(20:3(5Z,8Z,11Z)/20:4(8Z,11Z,14Z,17Z)); catalysed by 1-acylglycerol-3-phosphate O-acyltransferase 1
5. Water + PA(20:3(5Z,8Z,11Z)/20:4(8Z,11Z,14Z,17Z)) => DG(20:3(5Z,8Z,11Z)/20:4(8Z,11Z,14Z,17Z)/0:0) + Phosphate; catalysed by Lipin 2
6. Tetracosanoyl-CoA + DG(20:3(5Z,8Z,11Z)/20:4(8Z,11Z,14Z,17Z)/0:0) => Coenzyme A + TG(20:3(5Z,8Z,11Z)/20:4(8Z,11Z,14Z,17Z)/24:0); catalysed by Diacylglycerol O-acyltransferase (Dgat1)

Linked pathways
Glycolysis via Dihydroxyacetone phosphate

References
PMID 15057822, PMID 22673903